NADH to fumarate electron transfer in Treponema bryantii NK4A124
Subsystem of Treponema_bryantii_NK4A124_[TrebryNK4A124_FD] (thh32/MiMiC2), a genome-scale metabolic model of Treponema bryantii NK4A124. It holds 5 reactions and 2 genes.

- Fumarate + Menaquinol 8 => Succinate + Menaquinone 8 in the cytosol. fumarate reductase (EC 1.3.5.4), encoded by scaffold00003_97860_99167.
- Fumarate [cytosol] + mql7 [extracellular space] <=> Succinate [cytosol] + Menaquinone 7 [extracellular space]. succinate dehydrogenase (menaquinol 7:0 proton) (EC 1.3.5.4), encoded by scaffold00003_97860_99167.
- Fumarate + 2-Demethylmenaquinol 8 => Succinate + 2-Demethylmenaquinone 8 in the cytosol. fumarate reductase (EC 1.3.5.4), encoded by scaffold00003_97860_99167.
- Fumarate + Menaquinol6 => Succinate + Menaquinone6 in the cytosol. fumarate reductase (EC 1.3.5.4), encoded by scaffold00003_97944_99185.
- Fumarate [cytosol] + methymenaquinol 7 [extracellular space] => Succinate [cytosol] + methylmenaquinone 7 [extracellular space]. succinate dehydrogenase (methylmenaquinol 7: 0proton) (EC 1.3.5.4), encoded by scaffold00003_97860_99167.

Genes: scaffold00003_97860_99167, scaffold00003_97944_99185